Pathway: Microbial metabolism in diverse environments - Methylobacterium aquaticum (part 2 of 3)
KEGG pathway maqu01120
Organism: Methylobacterium aquaticum (Prokaryotes > Bacteria > Alphaproteobacteria > Methylobacterium)
Genes are placed on KEGG's reference pathway by orthology. The organism may not use every step.

Further reactions:
* 4-Methylcatechol <=> 2-Hydroxy-5-methyl-cis,cis-muconic semialdehyde. 4-Methylcatechol + Oxygen <=> 2-Hydroxy-5-methyl-cis,cis-muconic semialdehyde (R05295, EC 1.13.11.2). Catalysed by catechol 2,3-dioxygenase: Maq22A_c27670.
* 2-Hydroxy-5-methyl-cis,cis-muconate <=> 2-Oxo-5-methyl-cis-muconate (R05389, EC 5.3.2.6). Catalysed by 4-oxalocrotonate tautomerase: Maq22A_c20520.
* Oxaloacetate + Acetyl-CoA <=> Citrate. Citrate + CoA <=> Acetyl-CoA + H2O + Oxaloacetate (R00351, EC 2.3.3.1). Catalysed by citrate synthase: gltA (Maq22A_c13015).
* Isocitrate <=> Oxalosuccinate. Isocitrate + NADP+ <=> Oxalosuccinate + NADPH + H+ (R01899, EC 1.1.1.42). Catalysed by isocitrate dehydrogenase: icd.
* Oxalosuccinate <=> 2-Oxoglutarate. Oxalosuccinate <=> 2-Oxoglutarate + CO2 (R00268, EC 1.1.1.42). Catalysed by isocitrate dehydrogenase: icd.
* 2-Oxoglutarate <=> L-Glutamate. L-Glutamate + NADP+ + H2O <=> 2-Oxoglutarate + Ammonia + NADPH + H+ (R00248, EC 1.4.1.13). Catalysed by glutamate synthase (NADPH) large chain: gltB (Maq22A_c22730); glutamate synthase (NADPH) small chain: gltD (Maq22A_c22740).
* 5-Oxopentanoate <=> Glutarate. 5-Oxopentanoate + NAD+ + H2O <=> Glutarate + NADH + H+ (R02401, EC 1.2.1.20). Catalysed by succinate-semialdehyde dehydrogenase / glutarate-semialdehyde dehydrogenase: putA (Maq22A_1p31445), putA (Maq22A_c16260).
* Glutarate <=> Glutaryl-CoA. Glutarate + Succinyl-CoA <=> Glutaryl-CoA + Succinate (R13035, EC 2.8.3.-). Catalysed by glutaryl-CoA transferase: caiB (Maq22A_1p31075), Maq22A_2p40380.
* Glutaryl-CoA <=> Crotonoyl-CoA. Glutaryl-CoA + Electron-transferring flavoprotein <=> Crotonoyl-CoA + Reduced electron-transferring flavoprotein + CO2 (R02488, EC 1.3.8.6). Catalysed by glutaryl-CoA dehydrogenase: caiA (Maq22A_c08955).
* L-Pipecolate <=> (S)-2,3,4,5-Tetrahydropyridine-2-carboxylate. (S)-2,3,4,5-Tetrahydropyridine-2-carboxylate <=> L-Pipecolate (R08414). Catalysed by L-pipecolate oxidase: dadA (Maq22A_c08605).
* L-2-Aminoadipate 6-semialdehyde <=> L-2-Aminoadipate (R13037). Catalysed by L-aminoadipate-semialdehyde dehydrogenase: putA (Maq22A_c10895).
* trans-Cinnamate <=> cis-3-(3-Carboxyethenyl)-3,5-cyclohexadiene-1,2-diol. trans-Cinnamate + Oxygen + NADH + H+ <=> cis-3-(3-Carboxyethenyl)-3,5-cyclohexadiene-1,2-diol + NAD+ (R06783, EC 1.14.12.19). Catalysed by 3-phenylpropionate/trans-cinnamate dioxygenase ferredoxin reductase component: hcaD (Maq22A_c07385).
* trans-3-Hydroxycinnamate <=> trans-2,3-Dihydroxycinnamate. trans-3-Hydroxycinnamate + Oxygen + NADH + H+ <=> trans-2,3-Dihydroxycinnamate + H2O + NAD+ (R06787, EC 1.14.13.127). Catalysed by 3-(3-hydroxy-phenyl)propionate hydroxylase: ubiH (Maq22A_c19785), ubiH (Maq22A_c21910).
* CO2 <=> Formylmethanofuran. Formylmethanofuran + 2 Oxidized ferredoxin + H2O <=> Methanofuran + 2 Reduced ferredoxin + CO2 + 2 H+ (R03015, EC 1.2.7.12). Catalysed by formylmethanofuran dehydrogenase subunit A: fhcA (Maq22A_c16445); formylmethanofuran dehydrogenase subunit C: fhcC (Maq22A_c16435).
* Formylmethanofuran <=> 5-Formyl-5,6,7,8-tetrahydromethanopterin. Formylmethanofuran + 5,6,7,8-Tetrahydromethanopterin <=> Methanofuran + 5-Formyl-5,6,7,8-tetrahydromethanopterin (R03390, EC 2.3.1.101). Catalysed by formylmethanofuran--tetrahydromethanopterin N-formyltransferase: fhcD (Maq22A_c16440).
* 5-Formyl-5,6,7,8-tetrahydromethanopterin <=> 5,10-Methenyltetrahydromethanopterin. 5,10-Methenyltetrahydromethanopterin + H2O <=> 5-Formyl-5,6,7,8-tetrahydromethanopterin + H+ (R03464, EC 3.5.4.27). Catalysed by methenyltetrahydromethanopterin cyclohydrolase: mch (Maq22A_c16475).
* Acetate <=> Acetyl-CoA. ATP + Acetate + CoA <=> AMP + Diphosphate + Acetyl-CoA (R00235, EC 6.2.1.1). Catalysed by acetyl-CoA synthetase: acs (Maq22A_c02090), acs (Maq22A_c06320), acs (Maq22A_c11685).
* Formate + Tetrahydrofolate <=> 10-Formyltetrahydrofolate. Tetrahydrofolate + Formate + ATP <=> ADP + Orthophosphate + 10-Formyltetrahydrofolate (R00943, EC 6.3.4.3). Catalysed by formate--tetrahydrofolate ligase: ftfL (Maq22A_c20030).
* 5,10-Methenyltetrahydrofolate <=> 5,10-Methylenetetrahydrofolate. 5,10-Methylenetetrahydrofolate + NADP+ <=> 5,10-Methenyltetrahydrofolate + NADPH (R01220, EC 1.5.1.5). Catalysed by methylenetetrahydrofolate/methylenetetrahydromethanopterin dehydrogenase (NADP+): mtdA (Maq22A_c19275).
* 5,10-Methylenetetrahydrofolate <=> 5-Methyltetrahydrofolate. 5-Methyltetrahydrofolate + NAD+ <=> 5,10-Methylenetetrahydrofolate + NADH + H+ (R07168, EC 1.5.1.54). Catalysed by methylenetetrahydrofolate reductase (NADH): metF (Maq22A_1p31135).
* (2R)-3-Sulfolactate <=> 3-Sulfopyruvate. (2R)-3-Sulfolactate + NAD+ <=> 3-Sulfopyruvate + NADH + H+ (R07136, EC 1.1.1.37). Catalysed by malate dehydrogenase: mdh.
* L-Aspartate <=> 4-Phospho-L-aspartate. ATP + L-Aspartate <=> ADP + 4-Phospho-L-aspartate (R00480, EC 2.7.2.4). Catalysed by aspartate kinase: lysC (Maq22A_c01955).
* 4-Phospho-L-aspartate <=> L-Aspartate 4-semialdehyde. L-Aspartate 4-semialdehyde + Orthophosphate + NADP+ <=> 4-Phospho-L-aspartate + NADPH + H+ (R02291, EC 1.2.1.11). Catalysed by aspartate-semialdehyde dehydrogenase: asd (Maq22A_c10880).
* D-Tagaturonate <=> D-Altronate. D-Altronate + NAD+ <=> D-Tagaturonate + NADH + H+ (R02555, EC 1.1.1.58). Catalysed by tagaturonate reductase: mtlD (Maq22A_c19600).
* 3-Oxopropanoate <=> Acetyl-CoA. 3-Oxopropanoate + CoA + NAD+ <=> Acetyl-CoA + CO2 + NADH + H+ (R00705, EC 1.2.1.18, 1.2.1.27). Catalysed by malonate-semialdehyde dehydrogenase (acetylating) / methylmalonate-semialdehyde dehydrogenase: putA (Maq22A_1p30550), putA (Maq22A_1p37815), putA (Maq22A_c05875).
* 3-Oxopropanoate <=> Acetyl-CoA. 3-Oxopropanoate + CoA + NADP+ <=> Acetyl-CoA + CO2 + NADPH + H+ (R00706, EC 1.2.1.18). Catalysed by malonate-semialdehyde dehydrogenase (acetylating) / methylmalonate-semialdehyde dehydrogenase: putA.
* Oxaloacetate <=> Phosphoenolpyruvate. ATP + Oxaloacetate <=> ADP + Phosphoenolpyruvate + CO2 (R00341, EC 4.1.1.49). Catalysed by phosphoenolpyruvate carboxykinase (ATP): pckA (Maq22A_c03115).
* Methanol <=> Formaldehyde. Methanol + 2 Ferricytochrome cL <=> Formaldehyde + 2 Ferrocytochrome cL + 2 H+ (R01146, EC 1.1.2.10, 1.1.2.7). Catalysed by methanol dehydrogenase (cytochrome c) subunit 1: mxaF (Maq22A_1p33165); methanol dehydrogenase (cytochrome c) subunit 2: mxaI (Maq22A_1p33180); lanthanide-dependent methanol dehydrogenase: xoxF1 (Maq22A_c05215), xoxF2 (Maq22A_c27990).
* Thiosulfate <=> Sulfate. Thiosulfate + 5 H2O + 8 Ferricytochrome c <=> 2 Sulfate + 8 Ferrocytochrome c + 10 H+ (R10151). Catalysed by L-cysteine S-thiosulfotransferase: Maq22A_c24645; sulfur-oxidizing protein SoxY: Maq22A_c05255, Maq22A_c24640; sulfur-oxidizing protein SoxZ: Maq22A_c24635.
* Hydrogen sulfide <=> Sulfur. Hydrogen sulfide + 2 Ferricytochrome c <=> Sulfur + 2 Ferrocytochrome c + 2 H+ (R09499, EC 1.8.2.3). Catalysed by sulfide dehydrogenase [flavocytochrome c] flavoprotein chain: hcaD (Maq22A_c24650); cytochrome subunit of sulfide dehydrogenase: Maq22A_c24655.
* Acetaldehyde <=> Acetate. Acetaldehyde + NAD+ + H2O <=> Acetate + NADH + H+ (R00710, EC 1.2.1.3). Catalysed by aldehyde dehydrogenase (NAD+): putA (Maq22A_c12590), putA (Maq22A_c12685), putA (Maq22A_c15750).
* Acetate <=> Acetyl-CoA. ATP + Acetate + CoA <=> ADP + Acetyl-CoA + Orthophosphate (R00229, EC 6.2.1.13). Catalysed by acetate---CoA ligase (ADP-forming): Maq22A_1p31550, Maq22A_2p40415, Maq22A_2p41900, Maq22A_2p41980.
* Acetaldehyde <=> Acetate. Acetaldehyde + NADP+ + H2O <=> Acetate + NADPH + H+ (R00711, EC 1.2.1.-). Catalysed by aldehyde dehydrogenase: putA (Maq22A_c22860).
* Glycolate <=> Glyoxylate. Glycolate + NADP+ <=> Glyoxylate + NADPH + H+ (R00465, EC 1.1.1.79). Catalysed by glyoxylate/hydroxypyruvate reductase: serA.
* Glycolate <=> Glyoxylate. Glycolate + Oxygen <=> Glyoxylate + Hydrogen peroxide (R00475, EC 1.1.3.15). Catalysed by glycolate dehydrogenase FAD-linked subunit: glcD (Maq22A_1p38005); glycolate dehydrogenase FAD-binding subunit: glcD (Maq22A_1p32700); glycolate dehydrogenase iron-sulfur subunit: glpC (Maq22A_c25745).
* Glycolate <=> Glyoxylate. Glycolate + Acceptor <=> Glyoxylate + Reduced acceptor (R00476, EC 1.1.99.14). Catalysed by glycolate dehydrogenase FAD-linked subunit: glcD; glycolate dehydrogenase FAD-binding subunit: glcD; glycolate dehydrogenase iron-sulfur subunit: glpC.
* Glycolate <=> Glyoxylate. Glycolate + NAD+ <=> Glyoxylate + NADH + H+ (R00717, EC 1.1.1.26, 1.1.1.29). Catalysed by glyoxylate reductase: ldhA; glycerate dehydrogenase: hprA.
* Fumarate + Acetoacetate <=> 4-Fumarylacetoacetate. Acetoacetate + Fumarate <=> 4-Fumarylacetoacetate + H2O (R01364, EC 3.7.1.2). Catalysed by fumarylacetoacetase: mhpD (Maq22A_c05970); fumarylacetoacetate (FAA) hydrolase: mhpD (Maq22A_c12555).
* (S)-Malate <=> Glyoxylate. (S)-Malate + CoA <=> Acetyl-CoA + H2O + Glyoxylate (R00472, EC 2.3.3.9). Catalysed by malate synthase: aceB (Maq22A_c10355).
* Pyruvate <=> Phosphoenolpyruvate. ATP + Pyruvate <=> ADP + Phosphoenolpyruvate (R00200, EC 2.7.1.40). Catalysed by pyruvate kinase: pykF (Maq22A_c06930), pykF (Maq22A_c26720).
* Pyruvate <=> Acetyl-CoA. Pyruvate + CoA + NAD+ <=> Acetyl-CoA + CO2 + NADH + H+ (R00209, EC 1.2.1.104). Catalysed by pyruvate dehydrogenase E1 component subunit alpha: acoA (Maq22A_c17000); pyruvate dehydrogenase E1 component subunit beta: acoB (Maq22A_c16995); pyruvate dehydrogenase E1 component: aceE (Maq22A_c00520), aceE (Maq22A_c13030); dihydrolipoyl dehydrogenase: lpd (Maq22A_c11290), lpd (Maq22A_c13020), lpd (Maq22A_c16975), lpd (Maq22A_c19030), lpd (Maq22A_c21190); pyruvate dehydrogenase E2 component (dihydrolipoyllysine-residue acetyltransferase): aceF (Maq22A_c13025), aceF (Maq22A_c16980).
* Pyruvate + Succinate semialdehyde <=> 2,4-Dihydroxyhept-2-enedioate. Succinate semialdehyde + Pyruvate <=> 2,4-Dihydroxyhept-2-enedioate (R01647, EC 4.1.2.52). Catalysed by 4-hydroxy-2-oxoheptanedioate aldolase: hpcH (Maq22A_c05880), hpcH (Maq22A_c07790), hpcH (Maq22A_c27390).
* Succinate semialdehyde <=> Succinate. Succinate semialdehyde + NAD+ + H2O <=> Succinate + NADH + H+ (R00713, EC 1.2.1.16). Catalysed by succinate-semialdehyde dehydrogenase / glutarate-semialdehyde dehydrogenase: putA.
* Succinate semialdehyde <=> Succinate. Succinate semialdehyde + NADP+ + H2O <=> Succinate + NADPH + H+ (R00714, EC 1.2.1.16, 1.2.1.79). Catalysed by succinate-semialdehyde dehydrogenase / glutarate-semialdehyde dehydrogenase: putA.
* (S)-3-Hydroxybutanoyl-CoA <=> Acetoacetyl-CoA. (S)-3-Hydroxybutanoyl-CoA + NADP+ <=> Acetoacetyl-CoA + NADPH + H+ (R01976, EC 1.1.1.157). Catalysed by 3-hydroxybutyryl-CoA dehydrogenase: fadB.
* 4-Methylcatechol <=> 3-Methyl-cis,cis-hexadienedioate. 4-Methylcatechol + Oxygen <=> 3-Methyl-cis,cis-hexadienedioate (R05299, EC 1.13.11.1). Catalysed by catechol 1,2-dioxygenase: pcaH.
* L-Glutamate <=> L-Glutamine. 2 L-Glutamate + NADP+ <=> L-Glutamine + 2-Oxoglutarate + NADPH + H+ (R00114, EC 1.4.1.13). Catalysed by glutamate synthase (NADPH) large chain: gltB; glutamate synthase (NADPH) small chain: gltD.
* L-Glutamate <=> 2-Oxoglutarate. L-Glutamate + NAD+ + H2O <=> 2-Oxoglutarate + Ammonia + NADH + H+ (R00243, EC 1.4.1.2). Catalysed by glutamate dehydrogenase: Maq22A_c24540.
* 2-Oxoglutarate <=> Succinyl-CoA. 2-Oxoglutarate + CoA + NAD+ <=> Succinyl-CoA + CO2 + NADH + H+ (R08549, EC 1.2.1.105). Catalysed by 2-oxoglutarate dehydrogenase E1 component: sucA (Maq22A_c11305); dihydrolipoyl dehydrogenase: lpd; 2-oxoglutarate dehydrogenase E2 component (dihydrolipoamide succinyltransferase): aceF (Maq22A_c11300).
* 4-Aminobutanoate <=> Succinate semialdehyde. 4-Aminobutanoate + Pyruvate <=> Succinate semialdehyde + L-Alanine (R10178, EC 2.6.1.96). Catalysed by 4-aminobutyrate---pyruvate transaminase: bioA (Maq22A_1p33760), bioA (Maq22A_2p42700).
* L-Glutamate <=> L-Glutamyl-tRNA(Glu). tRNA(Glu) + L-Glutamate + ATP <=> L-Glutamyl-tRNA(Glu) + Diphosphate + AMP (R05578, EC 6.1.1.17). Catalysed by glutamyl-tRNA synthetase: glnS (Maq22A_c02120), glnS (Maq22A_c13005).
* 5-Aminolevulinate <=> Porphobilinogen. 2 5-Aminolevulinate <=> Porphobilinogen + 2 H2O (R00036, EC 4.2.1.24). Catalysed by porphobilinogen synthase: hemB (Maq22A_1p30770).
* Porphobilinogen <=> Hydroxymethylbilane. 4 Porphobilinogen + H2O <=> Hydroxymethylbilane + 4 Ammonia (R00084, EC 2.5.1.61). Catalysed by hydroxymethylbilane synthase: hemC (Maq22A_c12240).
* Hydroxymethylbilane <=> Uroporphyrinogen III. Hydroxymethylbilane <=> Uroporphyrinogen III + H2O (R03165, EC 4.2.1.75). Catalysed by uroporphyrinogen-III synthase: Maq22A_c08085.
* Uroporphyrinogen III <=> Precorrin 2. 2 S-Adenosyl-L-methionine + Uroporphyrinogen III <=> 2 S-Adenosyl-L-homocysteine + Precorrin 2 (R03194, EC 2.1.1.107). Catalysed by uroporphyrin-III C-methyltransferase / precorrin-2 dehydrogenase / sirohydrochlorin ferrochelatase: cysG (Maq22A_c03285).
* Precorrin 2 <=> Sirohydrochlorin. Precorrin 2 + NAD+ <=> Sirohydrochlorin + NADH + H+ (R03947, EC 1.3.1.76). Catalysed by uroporphyrin-III C-methyltransferase / precorrin-2 dehydrogenase / sirohydrochlorin ferrochelatase: cysG.
* 3-Phospho-D-glycerate <=> 3-Phosphonooxypyruvate. 3-Phospho-D-glycerate + NAD+ <=> 3-Phosphonooxypyruvate + NADH + H+ (R01513, EC 1.1.1.95). Catalysed by D-3-phosphoglycerate dehydrogenase / 2-oxoglutarate reductase: serA (Maq22A_1p34245), serA (Maq22A_c03295).
* D-Fructose 6-phosphate <=> D-Fructose 1,6-bisphosphate. Diphosphate + D-Fructose 6-phosphate <=> Orthophosphate + D-Fructose 1,6-bisphosphate (R00764, EC 2.7.1.90). Catalysed by diphosphate-dependent phosphofructokinase: pfkA (Maq22A_c04320).
* D-Ribose 5-phosphate <=> 5-Phospho-alpha-D-ribose 1-diphosphate. ATP + D-Ribose 5-phosphate <=> AMP + 5-Phospho-alpha-D-ribose 1-diphosphate (R01049, EC 2.7.6.1). Catalysed by ribose-phosphate pyrophosphokinase: prsA (Maq22A_c05445).
* D-Lysine <=> 6-Amino-2-oxohexanoate. D-Lysine + 2-Oxo acid <=> 6-Amino-2-oxohexanoate + D-Amino acid (R02851, EC 2.6.1.21). Catalysed by D-alanine transaminase: ilvE (Maq22A_1p30695).
* L-Serine <=> O-Acetyl-L-serine. L-Serine + Acetyl-CoA <=> O-Acetyl-L-serine + CoA (R00586, EC 2.3.1.30). Catalysed by serine O-acetyltransferase: cysE (Maq22A_1p32815).
* Hydrogen sulfide + O-Acetyl-L-serine <=> Acetate + L-Cysteine. O-Acetyl-L-serine + Hydrogen sulfide <=> L-Cysteine + Acetate (R00897, EC 2.5.1.47). Catalysed by cysteine synthase: cysK (Maq22A_1p30475), cysK (Maq22A_1p31730).
* L-Serine <=> 5,10-Methylenetetrahydromethanopterin. L-Serine + 5,6,7,8-Tetrahydromethanopterin <=> 5,10-Methylenetetrahydromethanopterin + Glycine + H2O (R09099, EC 2.1.2.1). Catalysed by glycine hydroxymethyltransferase: glyA.
* 5,10-Methylenetetrahydromethanopterin <=> 5,10-Methenyltetrahydromethanopterin. 5,10-Methylenetetrahydromethanopterin + NADP+ <=> 5,10-Methenyltetrahydromethanopterin + NADPH (R08059, EC 1.5.1.-). Catalysed by methylenetetrahydrofolate/methylenetetrahydromethanopterin dehydrogenase (NADP+): mtdA; methylene-tetrahydromethanopterin dehydrogenase: mtdB (Maq22A_c16460).
* 2-Phospho-D-glycerate <=> 3-Phospho-D-glycerate (R01518, EC 5.4.2.11). Catalysed by 2,3-bisphosphoglycerate-dependent phosphoglycerate mutase: gpmA (Maq22A_c24365); 2,3-bisphosphoglycerate-dependent phosphoglycerate mutase: Maq22A_1p31275.
* alpha-D-Glucose 6-phosphate <=> beta-D-Fructose 6-phosphate (R02740, EC 5.3.1.9). Catalysed by transaldolase / glucose-6-phosphate isomerase: mipB.
* Homogentisate <=> 4-Maleylacetoacetate. Homogentisate + Oxygen <=> 4-Maleylacetoacetate (R02519, EC 1.13.11.5). Catalysed by homogentisate 1,2-dioxygenase: hmgA (Maq22A_c05975).
* 4-Maleylacetoacetate <=> 4-Fumarylacetoacetate (R03181, EC 5.2.1.2). Catalysed by maleylacetoacetate isomerase: gst (Maq22A_c20095).
* 3-Fumarylpyruvate <=> Fumarate + Pyruvate. 3-Fumarylpyruvate + H2O <=> Fumarate + Pyruvate (R01085, EC 3.7.1.20). Catalysed by fumarylpyruvate hydrolase: mhpD (Maq22A_c19395).
* 4-Hydroxybenzoate <=> Phenol. 4-Hydroxybenzoate <=> Phenol + CO2 (R01238, EC 4.1.1.61). Catalysed by flavin prenyltransferase: ubiX (Maq22A_c13960).
* 3,4-Dihydroxybenzoate <=> 3-Carboxy-cis,cis-muconate. 3,4-Dihydroxybenzoate + Oxygen <=> 3-Carboxy-cis,cis-muconate (R01631, EC 1.13.11.3). Catalysed by protocatechuate 3,4-dioxygenase, alpha subunit: pcaH (Maq22A_c03915); protocatechuate 3,4-dioxygenase, beta subunit: pcaH (Maq22A_c03920).
* Formate <=> CO2. Formate + NAD+ <=> H+ + CO2 + NADH (R00519, EC 1.17.1.9). Catalysed by formate dehydrogenase major subunit: fdh2A (Maq22A_1p32795), fdh3A (Maq22A_c07835); formate dehydrogenase iron-sulfur subunit: fdh2B (Maq22A_1p32790), fdh3B (Maq22A_c07830); formate dehydrogenase subunit delta: fdh2D (Maq22A_1p32805); formate dehydrogenase subunit gamma: fdh2C (Maq22A_1p32785), fdh3C (Maq22A_c07825).
* 4-Hydroxybenzoate <=> 3,4-Dihydroxybenzoate. 4-Hydroxybenzoate + Oxygen + NADPH + H+ <=> 3,4-Dihydroxybenzoate + NADP+ + H2O (R01298, EC 1.14.13.2). Catalysed by p-hydroxybenzoate 3-monooxygenase: ubiH (Maq22A_c05395).
* 4-Hydroxybenzoate <=> 4-Hydroxybenzoyl-CoA. 4-Hydroxybenzoyl-CoA + H2O <=> 4-Hydroxybenzoate + CoA (R01301, EC 3.1.2.23). Catalysed by 4-hydroxybenzoyl-CoA thioesterase: fcbC (Maq22A_c00755).
* 2,3-Dihydroxytoluene <=> 2-Hydroxy-6-keto-2,4-heptadienoate. 2,3-Dihydroxytoluene + Oxygen <=> 2-Hydroxy-6-keto-2,4-heptadienoate (R04089, EC 1.13.11.2). Catalysed by catechol 2,3-dioxygenase: Maq22A_c27670.
* Formylmethanofuran <=> Formate. Formylmethanofuran + H2O <=> Formate + Methanofuran (R08060, EC 1.2.7.12). Catalysed by formylmethanofuran dehydrogenase subunit A: fhcA; formylmethanofuran dehydrogenase subunit C: fhcC.
* 6-Hydroxynicotinate <=> 6-Oxo-1,4,5,6-tetrahydronicotinate. 6-Hydroxynicotinate + Reduced ferredoxin <=> 6-Oxo-1,4,5,6-tetrahydronicotinate + Oxidized ferredoxin (R03164, EC 1.3.7.1). Catalysed by 6-hydroxynicotinate reductase: Maq22A_1p33500.
* S-(Hydroxymethyl)glutathione <=> S-Formylglutathione. S-(Hydroxymethyl)glutathione + NAD+ <=> S-Formylglutathione + NADH + H+ (R06983, EC 1.1.1.284). Catalysed by S-(hydroxymethyl)glutathione dehydrogenase / alcohol dehydrogenase: adhC (Maq22A_c21490).
* S-Formylglutathione <=> Formate. S-Formylglutathione + H2O <=> Formate + Glutathione (R00527, EC 3.1.2.12). Catalysed by S-formylglutathione hydrolase: Maq22A_c21495.
* Formaldehyde <=> 5,10-Methylenetetrahydromethanopterin. 5,6,7,8-Tetrahydromethanopterin + Formaldehyde <=> 5,10-Methylenetetrahydromethanopterin + H2O (R08058, EC 4.2.1.147). Catalysed by 5,6,7,8-tetrahydromethanopterin hydro-lyase: fae (Maq22A_1p31155), fae (Maq22A_c16490).
* Methylamine <=> N-Methyl-L-glutamate. Methylamine + L-Glutamate <=> Ammonia + N-Methyl-L-glutamate (R01586, EC 2.1.1.21). Catalysed by methylamine---glutamate N-methyltransferase subunit A: gltB (Maq22A_c07645); methylamine---glutamate N-methyltransferase subunit B: gltB (Maq22A_c07640); methylamine---glutamate N-methyltransferase subunit C: gltB (Maq22A_c07635).
* N-Methyl-L-glutamate <=> Formaldehyde. N-Methyl-L-glutamate + Acceptor + H2O <=> L-Glutamate + Formaldehyde + Reduced acceptor (R00609, EC 1.5.99.5). Catalysed by methylglutamate dehydrogenase subunit A: dadA (Maq22A_c07670); methylglutamate dehydrogenase subunit B: soxD (Maq22A_c07665); methylglutamate dehydrogenase subunit C: hcaD (Maq22A_c07660); methylglutamate dehydrogenase subunit D: Maq22A_c07655.
* D-Gluconic acid <=> 6-Phospho-D-gluconate. ATP + D-Gluconic acid <=> ADP + 6-Phospho-D-gluconate (R01737, EC 2.7.1.12). Catalysed by gluconokinase: gntK (Maq22A_c11285).
* L-Aspartate 4-semialdehyde <=> (2S,4S)-4-Hydroxy-2,3,4,5-tetrahydrodipicolinate. L-Aspartate 4-semialdehyde + Pyruvate <=> (2S,4S)-4-Hydroxy-2,3,4,5-tetrahydrodipicolinate + H2O (R10147, EC 4.3.3.7). Catalysed by 4-hydroxy-tetrahydrodipicolinate synthase: dapA (Maq22A_1p30700), dapA (Maq22A_1p31660), dapA (Maq22A_1p33455), dapA (Maq22A_c17425), dapA (Maq22A_c19775).
* 2-Oxohept-3-enedioate <=> 2,4-Dihydroxyhept-2-enedioate. 2-Oxohept-3-enedioate + H2O <=> 2,4-Dihydroxyhept-2-enedioate (R04132, EC 4.2.1.-). Catalysed by 2-oxo-hept-3-ene-1,7-dioate hydratase: Maq22A_c05885.
* Pimeloyl-CoA <=> 6-Carboxyhex-2-enoyl-CoA. Pimeloyl-CoA + NAD+ <=> 6-Carboxyhex-2-enoyl-CoA + NADH + H+ (R05311, EC 1.3.1.62). Catalysed by pimeloyl-CoA dehydrogenase large subunit: caiA (Maq22A_1p33110); pimeloyl-CoA dehydrogenase small subunit: caiA (Maq22A_1p33115).
* 3-Hydroxypimeloyl-CoA <=> 3-Oxopimeloyl-CoA. 3-Hydroxypimeloyl-CoA + NAD+ <=> 3-Oxopimeloyl-CoA + NADH + H+ (R05305, EC 1.1.1.35). Catalysed by 3-hydroxyacyl-CoA dehydrogenase / enoyl-CoA hydratase / 3-hydroxybutyryl-CoA epimerase: fadB; 3-hydroxyacyl-CoA dehydrogenase: fadB.
* 3-Oxopimeloyl-CoA <=> Glutaryl-CoA. 3-Oxopimeloyl-CoA + CoA <=> Glutaryl-CoA + Acetyl-CoA (R05586, EC 2.3.1.16). Catalysed by acetyl-CoA acyltransferase: paaJ.
* Xanthine <=> Urate. Xanthine + NAD+ + H2O <=> Urate + NADH + H+ (R02103, EC 1.17.1.4). Catalysed by xanthine dehydrogenase YagR molybdenum-binding subunit: coxL (Maq22A_1p37410), coxL (Maq22A_2p40650), coxL (Maq22A_c10645), coxL (Maq22A_c11805); xanthine dehydrogenase YagS FAD-binding subunit: coxM (Maq22A_1p37405), coxM (Maq22A_2p40655), coxM (Maq22A_c10640), coxM (Maq22A_c11810); xanthine dehydrogenase YagT iron-sulfur-binding subunit: coxS (Maq22A_1p37400), Maq22A_2p40660, coxS (Maq22A_c10635), coxS (Maq22A_c11815).
* Urate <=> 5-Hydroxyisourate. Urate + Oxygen + H2O <=> 5-Hydroxyisourate + Hydrogen peroxide (R02106, EC 1.7.3.3). Catalysed by urate oxidase: Maq22A_1p31805.
* 5-Hydroxyisourate <=> 5-Hydroxy-2-oxo-4-ureido-2,5-dihydro-1H-imidazole-5-carboxylate. 5-Hydroxyisourate + H2O <=> 5-Hydroxy-2-oxo-4-ureido-2,5-dihydro-1H-imidazole-5-carboxylate (R06601, EC 3.5.2.17). Catalysed by 5-hydroxyisourate hydrolase: Maq22A_1p34060, Maq22A_1p37365.
* (S)-Allantoin <=> Allantoate. (S)-Allantoin + H2O <=> Allantoate (R02425, EC 3.5.2.5). Catalysed by allantoinase: cda1 (Maq22A_c26485).
* Urea <=> HCO3- + Ammonia. Urea + 2 H2O <=> HCO3- + 2 Ammonia (R13420, EC 3.5.1.5). Catalysed by urease subunit alpha: ureC (Maq22A_c10615); urease subunit gamma/beta: ureA (Maq22A_c10605).
* Ammonia <=> L-Glutamine. ATP + L-Glutamate + Ammonia <=> ADP + Orthophosphate + L-Glutamine (R00253, EC 6.3.1.2). Catalysed by glutamine synthetase: glnA (Maq22A_2p40200), glnA (Maq22A_c01825), glnA (Maq22A_c13135).
* Allantoate <=> (S)-Ureidoglycine. Allantoate + H2O <=> (S)-Ureidoglycine + Ammonia + CO2 (R02423, EC 3.5.3.9). Catalysed by allantoate deiminase: argE (Maq22A_c00675), argE (Maq22A_c22440).
* (S)-Allantoin <=> (R)(-)-Allantoin (R03925, EC 5.1.99.3). Catalysed by allantoin racemase: Maq22A_c01015, Maq22A_c08270.
* Urate <=> 5-Hydroxyisourate. Urate + NADH + H+ + Oxygen <=> 5-Hydroxyisourate + NAD+ + H2O (R09514, EC 1.14.13.113). Catalysed by FAD-dependent urate hydroxylase: trkA (Maq22A_1p31745), trkA (Maq22A_c06055).
* 1,3,7-Trimethyluric acid <=> 3,6,8-Trimethylallantoin. 1,3,7-Trimethyluric acid + Oxygen + 2 H2O <=> 3,6,8-Trimethylallantoin + CO2 + Hydrogen peroxide (R07981, EC 1.7.3.3). Catalysed by urate oxidase: Maq22A_1p31805.
* Acrylic acid <=> Acrylamide. Acrylic acid + Ammonia <=> Acrylamide + H2O (R05551, EC 3.5.1.4). Catalysed by amidase: gatA (Maq22A_1p33135), Maq22A_2p40260, gatA (Maq22A_c23980).
* Acrylamide <=> Acrylonitrile. Acrylamide <=> Acrylonitrile + H2O (R05379, EC 4.2.1.84). Catalysed by nitrile hydratase subunit alpha: Maq22A_c20570; nitrile hydratase subunit beta: Maq22A_c20575.
* 3'-Phosphoadenylyl sulfate <=> Adenylyl sulfate. 3'-Phosphoadenylyl sulfate + H2O <=> Adenylyl sulfate + Orthophosphate (R00508, EC 3.1.3.7). Catalysed by 3'(2'), 5'-bisphosphate nucleotidase: cysQ (Maq22A_c25845).
* Sulfite <=> Sulfate. Sulfite + Oxygen + H2O <=> Sulfate + Hydrogen peroxide (R00533, EC 1.8.3.1). Catalysed by sulfite oxidase: Maq22A_c18140.
* O-Succinyl-L-homoserine + Hydrogen sulfide <=> L-Homocysteine + Succinate (R01288, EC 2.5.1.48). Catalysed by cystathionine gamma-synthase: metC (Maq22A_1p33585), metC (Maq22A_c01125).
* Hydrogen sulfide <=> Polysulfide. n Hydrogen sulfide + n Quinone <=> Polysulfide + n Hydroquinone (R10152, EC 1.8.5.4). Catalysed by sulfide:quinone oxidoreductase: hcaD (Maq22A_1p36810).
* Anthranilate <=> Anthraniloyl-CoA. ATP + Anthranilate + CoA <=> AMP + Diphosphate + Anthraniloyl-CoA (R00982, EC 6.2.1.32). Catalysed by 2-aminobenzoate-CoA ligase: acs (Maq22A_c15010).
* Anthraniloyl-CoA <=> 2-Amino-5-oxocyclohex-1-enecarbonyl-CoA. Anthraniloyl-CoA + Oxygen + 2 NADH + 2 H+ <=> 2-Amino-5-oxocyclohex-1-enecarbonyl-CoA + H2O + 2 NAD+ (R03998, EC 1.14.13.40). Catalysed by anthraniloyl-CoA monooxygenase: nemA (Maq22A_c15065).
* Anthraniloyl-CoA <=> 2-Amino-5-oxocyclohex-1-enecarbonyl-CoA. Anthraniloyl-CoA + Oxygen + 2 NADPH + 2 H+ <=> 2-Amino-5-oxocyclohex-1-enecarbonyl-CoA + H2O + 2 NADP+ (R03999, EC 1.14.13.40). Catalysed by anthraniloyl-CoA monooxygenase: nemA.
* Thiosulfate <=> Sulfite. Thiosulfate + Cyanide ion <=> Sulfite + Thiocyanate (R01931, EC 2.8.1.1). Catalysed by thiosulfate/3-mercaptopyruvate sulfurtransferase: sseA (Maq22A_c17725), sseA (Maq22A_c22825).
* Parapyruvate <=> Pyruvate. Parapyruvate <=> 2 Pyruvate (R00008, EC 4.1.3.17). Catalysed by 4-hydroxy-4-methyl-2-oxoglutarate aldolase: menG (Maq22A_c22465), menG (Maq22A_c23285).
* D-Glucose 1-phosphate <=> UDP-glucose. UTP + D-Glucose 1-phosphate <=> Diphosphate + UDP-glucose (R00289, EC 2.7.7.9). Catalysed by UTP--glucose-1-phosphate uridylyltransferase: galU (Maq22A_c19545).
* UDP-glucose <=> UDP-glucuronate. UDP-glucose + H2O + 2 NAD+ <=> UDP-glucuronate + 2 NADH + 2 H+ (R00286, EC 1.1.1.22). Catalysed by UDPglucose 6-dehydrogenase: ugd (Maq22A_c05820).
